Gut microbiome atlas model msp_0027: Valine, leucine and isoleucine degradation
Organism: Parabacteroides merdae (metagenomic species pangenome msp_0027)
15 reactions.
The model file names no subsystems; reactions are grouped by the subsystem or pathway that their identifiers have in BiGG, VMH, KEGG or MetaCyc, so a group may be only a fragment of its pathway.

1. (R)-2-Methyl-3-oxopropanoyl-CoA CoA-carbonylmutase (rxn00602), EC 5.4.99.2
   L-methylmalonyl-CoA <=> Succinyl-CoA  (cytosol)

2. L-Leucine:2-oxoglutarate aminotransferase (rxn00806), EC 2.6.1.42, 2.6.1.6, 2.6.1.67
   2-Oxoglutarate + L-Leucine <=> L-Glutamate + 4MOP  (cytosol)

3. L-Valine:2-oxoglutarate aminotransferase (rxn00903), EC 2.6.1.42, 2.6.1.6
   2-Oxoglutarate + L-Valine <=> L-Glutamate + 3-Methyl-2-oxobutanoate  (cytosol)

4. L-Isoleucine:2-oxoglutarate aminotransferase (rxn01575), EC 2.6.1.42
   2-Oxoglutarate + L-Isoleucine <=> L-Glutamate + 3MOP  (cytosol)

5. rxn07434, EC 1.2.4.4
   TPP + H+ + 3MOP => CO2 + 2-Methyl-1-hydroxybutyl-TPP  (cytosol)

6. rxn07435, EC 1.2.4.4
   Lipoamide + 2-Methyl-1-hydroxybutyl-TPP => TPP + S-(2-Methylbutanoyl)-dihydrolipoamide-E  (cytosol)

7. rxn07430, EC 1.2.4.4
   TPP + H+ + 3-Methyl-2-oxobutanoate => CO2 + 2-Methyl-1-hydroxypropyl-TPP  (cytosol)

8. rxn07431, EC 1.2.4.4
   Lipoamide + 2-Methyl-1-hydroxypropyl-TPP => TPP + S-(2-Methylpropionyl)-dihydrolipoamide  (cytosol)

9. rxn07432, EC 1.2.4.4
   TPP + H+ + 4MOP => CO2 + 3-Methyl-1-hydroxybutyl-TPP  (cytosol)

10. rxn07433, EC 1.2.4.4
   Lipoamide + 3-Methyl-1-hydroxybutyl-TPP => TPP + S-(3-Methylbutanoyl)-dihydrolipoamide-E  (cytosol)

11. Propanoyl-CoA:carbon-dioxide ligase (ADP-forming) (rxn01355), EC 6.4.1.3
   ATP + Propionyl-CoA + H2CO3 => ADP + Phosphate + H+ + D-methylmalonyl-CoA  (cytosol)

12. (R)-2-Methyl-3-oxopropanoyl-CoA 2-epimerase (rxn01996), EC 5.1.99.1
   L-methylmalonyl-CoA <=> D-methylmalonyl-CoA  (cytosol)

13. (S)-Methylmalonate semialdehyde:NAD+ oxidoreductase (rxn02729), EC 1.2.1.3
   H2O + NAD + 3-Oxo-2-methylpropanoate => NADH + 2 H+ + Methylmalonate  (cytosol)

14. 3-Methylbutanoyl-CoA:(acceptor) 2,3-oxidoreductase (rxn02866), EC 1.3.99.3, 1.3.99.10
   FADH2 + Dimethylacryloyl-CoA => FAD + Isovaleryl-CoA  (cytosol)

15. 3-Methylcrotonoyl-CoA:carbon-dioxide ligase (ADP-forming) (rxn02889), EC 6.4.1.4
   ATP + H2CO3 + Dimethylacryloyl-CoA <=> ADP + Phosphate + H+ + 3-Methylglutaconyl-CoA  (cytosol)